One subsystem of Path2Models BMID000000141871, a genome-scale metabolic model of Xenorhabdus bovienii (strain SS-2004): 16 reactions and 28 genes.
The model assigns no subsystems; reactions are grouped by the KEGG pathway of their KEGG reaction, so a group may be only a fragment of its pathway. Arrows are two-way because the pipeline did not curate directions.

reaction | equation | compartment | EC | gene rule | PMID
O3-acetyl-L-serine:hydrogen-sulfide 2-amino-2-carboxyethyltransferase | acetate + L-cysteine zwitterion <=> O-acetyl-L-serine zwitterion + hydrogen sulfide | intracellular | 2.5.1.47, 2.5.1.49, 2.5.1.65, 4.2.99.8 | XBJ1_1629 or XBJ1_3122 or XBJ1_3128 or MetaCyc_GHLH_1614_MONOMER or MetaCyc_GHLH_3110_MONOMER or MetaCyc_GHLH_3116_MONOMER or MetaCyc_GHLH_3497_MONOMER | -
acetyl-CoA:L-serine O-acetyltransferase | CoA + O-acetyl-L-serine zwitterion <=> acetyl-CoA(4-) + L-serine | intracellular | 2.3.1.30 | XBJ1_4330 or MetaCyc_GHLH_4329_MONOMER | -
O4-succinyl-L-homoserine:hydrogen sulfide S-(3-amino-3-carboxypropyl)transferase | O-succinyl-L-homoserinate(1-) + hydrogen sulfide <=> homocysteine zwitterion + succinate(2-) | intracellular | 2.5.1.-, 2.5.1.48, 4.2.99.9 | XBJ1_4277 | -
Taurine, 2-oxoglutarate:O2 oxidoreductase (sulfite-forming) | CO(2) + ammonioacetaldehyde + succinate(2-) + HSO(3)(-) <=> 2-oxoglutarate + taurine + dioxygen | intracellular | 1.14.11.17 | XBJ1_2349 | -
alkanesulfonate, reduced-FMN:oxygen oxidoreductase | 2 H(+) + H2O + aldehyde + flavin mononucleotide + HSO(3)(-) <=> FMNH2 + dioxygen + an alkanesulfonate | intracellular | 1.14.14.5 | MetaCyc_GHLH_1571_MONOMER | -
hydrogen-sulfide:NADP+ oxidoreductase | 3 H2O + 3 NADP(+) + hydrogen sulfide <=> 3 H(+) + 3 NADPH + HSO(3)(-) | intracellular | 1.8.1.2, 1.8.2.2 | XBJ1_3611 or XBJ1_3612 or MetaCyc_GHLH_3609_MONOMER or MetaCyc_GHLH_3610_MONOMER | -
adenosine 3',5'-bisphosphate,sulfite:oxidized-thioredoxin oxidoreductase (3'-phosphoadenosine-5'-phosphosulfate -forming) | H(+) + thioredoxin disulfide + adenosine 3',5'-bisphosphate + HSO(3)(-) <=> thioredoxin + 3'-phosphoadenosine-5'-phosphosulfate | intracellular | 1.8.4.8 | XBJ1_3610 or MetaCyc_GHLH_1164_MONOMER or MetaCyc_GHLH_3608_MONOMER | -
ATP:adenylylsulfate 3'-phosphotransferase | H(+) + 3'-phosphoadenosine-5'-phosphosulfate + ADP <=> adenosine 5'-phosphosulfate + ATP | intracellular | 2.7.1.25 | XBJ1_3606 or XBJ1_0334 or MetaCyc_GHLH_3604_MONOMER | -
ATP:sulfate adenylyltransferase | H(+) + ATP + sulfate <=> diphosphate(3-) + adenosine 5'-phosphosulfate | intracellular | 2.7.7.4 | XBJ1_3607 or XBJ1_3608 or MetaCyc_GHLH_3605_MONOMER or MetaCyc_GHLH_3606_MONOMER | -
3'-Phospho-5'-adenylyl sulfate 3'-phosphohydrolase | H2O + 3'-phosphoadenosine-5'-phosphosulfate <=> adenosine 5'-phosphosulfate + phosphate | intracellular | 3.1.3.7 | XBJ1_0334 or XBJ1_3606 | -
ADP:sulfate adenylyltransferase | H(+) + sulfate + ADP <=> adenosine 5'-phosphosulfate + phosphate | intracellular | 2.7.7.5 | XBJ1_3607 or XBJ1_3608 | -
Adenylylsulfate sulfohydrolase | H2O + adenosine 5'-phosphosulfate <=> 2 H(+) + AMP + sulfate | intracellular | 3.6.2.1 | XBJ1_3607 or XBJ1_3608 | -
Hydrogen-sulfide:ferredoxin oxidoreductase | 8 H(+) + 3 reduced ferredoxin + HSO(3)(-) <=> 3 oxidized ferredoxin + 3 H2O + hydrogen sulfide | intracellular | 1.8.7.1 | XBJ1_3611 or XBJ1_3612 | -
hydrogen-sulfide:acceptor oxidoreductase | 3 H2O + hydrogen sulfide + an oxidized electron acceptor <=> 6 H(+) + AH2 + HSO(3)(-) | intracellular | 1.8.99.1 | XBJ1_3611 or XBJ1_3612 | -
thiosulfate:cyanide sulfurtranserase | H(+) + hydrogen cyanide + trioxidosulfanidosulfate(1-) <=> H(+) + isothiocyanic acid + HSO(3)(-) | intracellular | 2.8.1.1 | MetaCyc_GHLH_139_MONOMER | -
Succinyl-CoA:L-homoserine O-succinyltransferase | CoA + O-succinyl-L-homoserinate(1-) <=> L-homoserine zwitterion + succinyl-CoA(5-) | intracellular | 2.3.1.46 | XBJ1_4010 | -

Genes: XBJ1_3607, XBJ1_3608, MetaCyc_GHLH_3605_MONOMER, MetaCyc_GHLH_3606_MONOMER, XBJ1_3606, XBJ1_0334, MetaCyc_GHLH_3604_MONOMER, XBJ1_4277, XBJ1_1629, XBJ1_3122, XBJ1_3128, MetaCyc_GHLH_1614_MONOMER, MetaCyc_GHLH_3110_MONOMER, MetaCyc_GHLH_3116_MONOMER, MetaCyc_GHLH_3497_MONOMER, XBJ1_4330, MetaCyc_GHLH_4329_MONOMER, XBJ1_4010, XBJ1_2349, XBJ1_3610, MetaCyc_GHLH_1164_MONOMER, MetaCyc_GHLH_3608_MONOMER, XBJ1_3611, XBJ1_3612, MetaCyc_GHLH_3609_MONOMER, MetaCyc_GHLH_3610_MONOMER, MetaCyc_GHLH_1571_MONOMER, MetaCyc_GHLH_139_MONOMER

Subsystem: Sulfur metabolism